SRR9206203.asm1 (Gibbons-Lab/2021_microbiome_course_data): Nucleotide Metabolism
Organism: an organism or community that the file does not name
47 reactions and 19 genes.
The model file names no subsystems; reactions are grouped by the subsystem or pathway that their identifiers have in BiGG, VMH, KEGG or MetaCyc, so a group may be only a fragment of its pathway.

1. Adenylate kinase (Inorganic triphosphate) (ADK2), EC 2.7.4.3
   AMP + Inorganic triphosphate <-> ADP + Diphosphate  (cytosol)
   Genes: k141_491_74

2. Adenylate kinase (Inorganic triphosphate) (ADK2_1)
   AMP + Inorganic triphosphate <-> ADP + Diphosphate  (cytosol)
   Genes: k141_491_74

3. NCAIR synthetase and NCAIR mutase (AIRC4)
   5-amino-1-(5-phospho-D-ribosyl)imidazole + ATP + Bicarbonate -> 5-amino-1-(5-phospho-D-ribosyl)imidazole-4-carboxylate + ADP + H+ + Phosphate  (cytosol)
   Genes: k141_148_3

4. Aspartate carbamoyltransferase (ASPCT_2)
   L-Aspartate + Carbamoyl phosphate -> N-Carbamoyl-L-aspartate + H+ + Phosphate  (cytosol)
   Genes: k141_170_66

5. ATP pyridoxal 5'-phosphotransferase (ATPX5P)
   ATP + Pyridoxamine -> ADP + Pyridoxamine 5'-phosphate + H+  (cytosol)
   Genes: k141_157_440

6. DTTP cytidine 5'-phosphotransferase (CDDTPP)
   Cytidine + DTTP <-> CMP + DTDP + H+  (cytosol)
   Genes: k141_462_80

7. CMP deaminase (CMPDAi), EC 3.5.4.12
   CMP + H2O + H+ -> Ammonium + UMP  (cytosol)
   Genes: k141_149_38 or k141_576_77

8. CTP synthase  NH3 (CTPS1), EC 6.3.4.2
   ATP + Ammonium + UTP -> ADP + CTP + 2 H+ + Phosphate  (cytosol)
   Genes: k141_275_66

9. Cytidine kinase (ATP) (CYTDK1_1)
   ATP + Cytidine -> ADP + CMP + H+  (cytosol)
   Genes: k141_462_80

10. Cytidine kinase (GTP) (CYTDK2_1)
   Cytidine + GTP -> CMP + GDP + H+  (cytosol)
   Genes: k141_462_80

11. Cytidylate kinase (dCMP,dGTP) (CYTK11_1)
   Cytidine + DGTP <-> CMP + DGDP + H+  (cytosol)
   Genes: k141_462_80

12. DATP cytidine 5'-phosphotransferase (DACTPP)
   Cytidine + DATP -> CMP + DADP + H+  (cytosol)
   Genes: k141_462_80

13. DATP uridine 5'-phosphotransferase (DAUPP)
   DATP + Uridine -> DADP + UMP + H+  (cytosol)
   Genes: k141_462_80

14. DCTP cytidine 5'-phosphotransferase (DCPP)
   Cytidine + DCTP -> CMP + DCDP + H+  (cytosol)
   Genes: k141_462_80

15. DGTP uridine 5'-phosphotransferase (DGUPP)
   DGTP + Uridine -> DGDP + UMP + H+  (cytosol)
   Genes: k141_462_80

16. Dihydoorotic acid dehydrogenase NAD (DHORD6)
   (S)-Dihydroorotate + NAD+ -> H+ + NADH + Orotate  (cytosol)
   Genes: k141_157_28 or (k141_157_124 and k141_157_125)

17. Deoxyribokinase (DRBK_1)
   ATP + Deoxyribose -> 2-Deoxy-D-ribose 5-phosphate + ADP + H+  (cytosol)
   Genes: k141_511_44

18. DTTP uridine 5'-phosphotransferase (DTUPP)
   DTTP + Uridine -> DTDP + UMP + H+  (cytosol)
   Genes: k141_462_80

19. DUTP cytidine 5'-phosphotransferase (DUCYTP)
   Cytidine + DUTP -> CMP + DUDP + H+  (cytosol)
   Genes: k141_462_80

20. DUTP uridine 5'-phosphotransferase (DUUPP)
   DUTP + Uridine -> DUDP + UMP + H+  (cytosol)
   Genes: k141_462_80

21. Glutamyl-tRNA synthetase (GLUTRS_3)
   ATP + L-Glutamate + TRNA (Glu) -> AMP + L-Glutamyl-tRNA(Glu) + Diphosphate  (cytosol)
   Genes: k141_239_15

22. 5-Methylcytosine aminohydrolase (MCSNAH), EC 3.5.4.1
   5-Methylcytosine + H2O + H+ -> Ammonium + Thymine  (cytosol)
   Genes: k141_152_27

23. Nucleoside triphosphate pyrophosphorylase (ditp) (NTPP10_1)
   DITP(4-) + H2O -> DIMP C10H12N4O7P + Diphosphate + H+  (cytosol)
   Genes: k141_161_39

24. Nucleoside triphosphate pyrophosphorylase (xtp) (NTPP11_1)
   H2O + XTP -> Diphosphate + Xanthosine 5'-phosphate + H+  (cytosol)
   Genes: k141_161_39

25. Nucleoside triphosphate pyrophosphorylase (dgtp) (NTPP1_1)
   DGTP + H2O -> DGMP + Diphosphate + H+  (cytosol)
   Genes: k141_161_39

26. Nucleoside triphosphate pyrophosphorylase (gtp) (NTPP2_1)
   GTP + H2O -> GMP + Diphosphate + H+  (cytosol)
   Genes: k141_161_39

27. Nucleoside triphosphate pyrophosphorylase (utp) (NTPP8_1)
   H2O + UTP -> Diphosphate + UMP + H+  (cytosol)
   Genes: k141_161_39

28. Nucleoside triphosphate pyrophosphorylase (itp) (NTPP9_1)
   H2O + ITP -> IMP + Diphosphate + H+  (cytosol)
   Genes: k141_161_39

29. Purine-nucleoside phosphorylase (Adenosine) (PUNP1_1)
   Adenosine + Phosphate <-> Adenine + Alpha-D-Ribose 1-phosphate  (cytosol)
   Genes: k141_407_170

30. Purine-nucleoside phosphorylase (Deoxyadenosine) (PUNP2_1)
   Deoxyadenosine + Phosphate <-> 2-Deoxy-D-ribose 1-phosphate + Adenine  (cytosol)
   Genes: k141_407_170

31. Deoxyuridine phosphorylase (DURIPP_1)
   Deoxyuridine + Phosphate <-> 2-Deoxy-D-ribose 1-phosphate + Uracil  (cytosol)
   Genes: k141_407_170

32. Purine-nucleoside phosphorylase (Deoxyguanosine) (PUNP4_1)
   Deoxyguanosine + Phosphate <-> 2-Deoxy-D-ribose 1-phosphate + Guanine  (cytosol)
   Genes: k141_407_170

33. Purine-nucleoside phosphorylase (Deoxyinosine) (PUNP6_1)
   Deoxyinosine + Phosphate <-> 2-Deoxy-D-ribose 1-phosphate + Hypoxanthine  (cytosol)
   Genes: k141_407_170

34. Purine-nucleoside phosphorylase (Inosine) (PUNP5_1)
   Inosine + Phosphate <-> Hypoxanthine + Alpha-D-Ribose 1-phosphate  (cytosol)
   Genes: k141_407_170

35. Purine-nucleoside phosphorylase (Xanthosine) (PUNP7_1)
   Phosphate + Xanthosine <-> Alpha-D-Ribose 1-phosphate + Xanthine  (cytosol)
   Genes: k141_407_170

36. Pyrimidine-nucleoside phosphorylase (cytosine) (PYNP1_1)
   Cytidine + Phosphate <-> Cytosine + Alpha-D-Ribose 1-phosphate  (cytosol)

37. Purine-nucleoside phosphorylase (Guanosine) (PUNP3_1)
   Guanosine + Phosphate -> Guanine + Alpha-D-Ribose 1-phosphate  (cytosol)
   Genes: k141_407_170

38. Thymidine kinase (ATP:thymidine) (TMDK1_1)
   ATP + Thymidine -> ADP + DTMP + H+  (cytosol)
   Genes: k141_147_67

39. UTP cytidine 5'-phosphotransferase (UCPP)
   Cytidine + UTP -> CMP + UDP + H+  (cytosol)
   Genes: k141_462_80

40. DCTP uridine 5'-phosphotransferase (UDCTPP)
   DCTP + Uridine -> DCDP + UMP + H+  (cytosol)
   Genes: k141_462_80

41. UTP uridine 5'-phosphotransferase (UDUPP)
   Uridine + UTP -> UDP + UMP + H+  (cytosol)
   Genes: k141_462_80

42. Uridine kinase (ATP:Uridine) (URIK1_1)
   ATP + Uridine -> ADP + UMP + H+  (cytosol)
   Genes: k141_462_80

43. Uridine kinase (GTP:Uridine) (URIK2_1)
   GTP + Uridine -> GDP + UMP + H+  (cytosol)
   Genes: k141_462_80

44. Uridine kinase (ITP:Uridine) (URIK3_1)
   ITP + Uridine -> IDP + UMP + H+  (cytosol)
   Genes: k141_462_80

45. ITP cytidine 5'-phosphotransferase (UUPP)
   Cytidine + ITP -> CMP + IDP + H+  (cytosol)
   Genes: k141_413_227

46. Deoxyuridine kinase (ATP:Deoxyuridine) (DURIK1_1)
   ATP + Deoxyuridine -> ADP + DUMP + H+  (cytosol)
   Genes: k141_147_67

47. 5'-nucleotidase (dUMP) (NTD1_1)
   DUMP + H2O -> Deoxyuridine + Phosphate  (cytosol)
   Genes: k141_147_67 or k141_433_13